NT5001 (franciscozorrilla/melanie_screen_GEMs): Xylan Metabolism
Organism: an organism or community that the file does not name
4 reactions and 1 gene.
The model file names no subsystems; reactions are grouped by the subsystem or pathway that their identifiers have in BiGG, VMH, KEGG or MetaCyc, so a group may be only a fragment of its pathway.

reaction | equation | compartment | EC | gene rule | PMID
Alpha-glucuronidase, de-branching xylan | H2O + Xylan (4 backbone units, 1 glcur side chain) <=> D-Glucuronate + Xylotetraose | cytosol | - | - | -
Exo-xylosidase | 3 H2O + Xylotetraose <=> 4 D-Xylose | cytosol | - | NZ_AP025240_1_965 | -
Exo-xylosidase | 2 H2O + Xylotriose <=> 3 D-Xylose | cytosol | - | NZ_AP025240_1_965 | -
Exo-xylosidase | H2O + Xylobiose <=> 2 D-Xylose | cytosol | - | NZ_AP025240_1_965 | -